One subsystem of output_orthofinder_from_CFT073 (PaulineGHG/aucomana), a genome-scale metabolic model of an organism or community that the file does not name: 3 reactions and 3 genes.

- β-nicotinate D-ribonucleotide + adenine => nicotinate + adenine ribotide phosphate + H+ in the cytosol. Nicotinate-nucleotide--dimethylbenzimidazole phosphoribosyltransferase, encoded by SF2059.
- adenosylcobinamide-GDP + adenine ribotide phosphate => Coα-[α-(adenin-9-yl)]-Coβ-adenosylcobamide 5'-phosphate + GMP + H+ in the cytosol. Cobalamin [5'-phosphate] synthase, encoded by SF2060.
- Coα-[α-(adenin-9-yl)]-Coβ-adenosylcobamide 5'-phosphate + H2O => Coα-[α-(adenin-7-yl)]-Coβ-adenosylcobamide + phosphate in the cytosol. Alpha-ribazole-5'-phosphate phosphatase, encoded by SF0643.

Subsystem: adeninyl adenosylcobamide biosynthesis from adenosylcobinamide-GDP